One subsystem of GCF_001423055 (apachecolab/GEM-Generation-Pipeline), a genome-scale metabolic model of an organism or community that the file does not name: 40 reactions and 43 genes.
The model file names no subsystems; reactions are grouped by the subsystem or pathway that their identifiers have in BiGG, VMH, KEGG or MetaCyc, so a group may be only a fragment of its pathway.

reaction | equation | compartment | EC | gene rule | PMID
Arsenate reductase | Arsenate + 2 Reduced glutathione + 2 H+ -> Arsenite + Oxidized glutathione + H2O | cytosol | 1.20.4.1 | WP_055794490.1 | -
FMNH2-dependent monooxygenase | Reduced FMN + Isethionic acid + O2 -> FMN C17H19N4O9P + Glycolaldehyde + H2O + H+ + Sulfite | cytosol | 1.14.14.5 | WP_055784698.1 or WP_055785080.1 or WP_055794803.1 | -
FMNH2-dependent monooxygenase (methanesulfonate) | Reduced FMN + Methanesulfonate + O2 -> Formaldehyde + FMN C17H19N4O9P + H2O + H+ + Sulfite | cytosol | 1.14.14.34, 1.14.14.5 | WP_055784698.1 | -
Iron (II) transport via ABC system (periplasm) | ATP [cytosol] + Fe2+ [periplasm] + H2O [cytosol] -> ADP [cytosol] + Fe2+ [cytosol] + H+ [cytosol] + Phosphate [cytosol] | several | - | WP_055785485.1 or WP_055788369.1 | -
Ferroxidase | 4 Fe2+ + 4 H+ + O2 -> 4 Iron (Fe3+) + 2 H2O | cytosol | 1.16.3.1 | WP_055790487.1 | -
Iron transport from ferric-dicitrate via ABC system (periplasm) | ATP [cytosol] + Fe(III)dicitrate [periplasm] + H2O [cytosol] -> ADP [cytosol] + 2 Citrate [cytosol] + Iron (Fe3+) [cytosol] + H+ [cytosol] + Phosphate [cytosol] | several | - | WP_055789170.1 or WP_055792444.1 or WP_082481080.1 or (WP_055789170.1 and WP_055789175.1) | -
Fe(III) hydroxamate Fe-loading reaction (spontaneaous) | Iron (Fe3+) + Fe(III)hydoxamate, unloaded -> Fe(III)hydroxamate | extracellular space | - | none (spontaneous) | -
Fe-enterobactin transport via ABC system (periplasm) | ATP [cytosol] + Fe-enterobactin [periplasm] + H2O [cytosol] -> ADP [cytosol] + Fe-enterobactin [cytosol] + H+ [cytosol] + Phosphate [cytosol] | several | 3.6.3.34 | WP_055791353.1 and WP_055793465.1 and WP_055794291.1 | -
Fe-enterobactin reduction via nadph | 2 Fe-enterobactin + NADPH -> 2 Enterochelin + 2 Fe2+ + H+ + NADP+ | cytosol | - | - | -
Enterochelin transport (secretion periplasm) | Enterochelin [periplasm] + H+ [periplasm] -> Enterochelin [extracellular space] + H+ [cytosol] | several | - | - | -
Ferroxidase | 4 Fe2+ + 4 H+ + O2 -> 4 Iron (Fe3+) + 2 H2O | periplasm | 1.16.3.1 | - | -
Iron (III) transport via ABC system (periplasm to cytoplasm) | ATP [cytosol] + Iron (Fe3+) [periplasm] + H2O [cytosol] -> ADP [cytosol] + Iron (Fe3+) [cytosol] + H+ [cytosol] + Phosphate [cytosol] | several | 3.6.3.30 | WP_055792009.1 | -
Magnesium (Mg+2) ABC transporter (ubtake, periplasm) | ATP [cytosol] + H2O [cytosol] + Magnesium [periplasm] -> ADP [cytosol] + H+ [cytosol] + Magnesium [cytosol] + Phosphate [cytosol] | several | 3.6.3.2 | WP_055788538.1 | -
Manganese Mn2 transport via ABC system periplasm | ATP [cytosol] + H2O [cytosol] + Manganese [periplasm] -> ADP [cytosol] + H+ [cytosol] + Manganese [cytosol] + Phosphate [cytosol] | several | 3.6.3.35 | WP_055785485.1 or WP_230672528.1 | -
Nitrious oxide transport (diffusion) | Nitrous oxide [periplasm] <-> Nitrous oxide [cytosol] | several | - | none (spontaneous) | -
Sodium proton antiporter (H:NA is 2) (periplasm) | 2 H+ [periplasm] + Sodium [cytosol] -> 2 H+ [cytosol] + Sodium [periplasm] | several | - | WP_055784891.1 | -
Sodium transport out via proton antiport (cytoplasm to periplasm) | H+ [periplasm] + Sodium [cytosol] -> H+ [cytosol] + Sodium [periplasm] | several | - | WP_055785718.1 | -
Ammonia reversible transport (periplasm) | Ammonium [periplasm] <-> Ammonium [cytosol] | several | - | none (spontaneous) | -
Nitrate transport in via nitrite antiport (periplasm) | Nitrite [cytosol] + Nitrate [periplasm] -> Nitrite [periplasm] + Nitrate [cytosol] | several | - | WP_235577241.1 | -
O2 transport via diffusion (periplasm) | O2 [periplasm] <-> O2 [cytosol] | several | - | none (spontaneous) | -
Phosphate transport via ABC system (uptake, periplasm) | ATP [cytosol] + H2O [cytosol] + Phosphate [periplasm] -> ADP [cytosol] + H+ [cytosol] + 2 Phosphate [cytosol] | several | 3.6.3.27 | WP_055787626.1 | -
Salmochelin S4 Fe III transport via ABC system periplasm | ATP [cytosol] + H2O [cytosol] + Salmochelin-S4-Fe-III [periplasm] -> ADP [cytosol] + H+ [cytosol] + Phosphate [cytosol] + Salmochelin-S4-Fe-III [cytosol] | several | - | WP_055791353.1 and WP_055793465.1 and WP_055794291.1 | -
Salmochelin S4 Fe III reduction Fe III unloading | FADH2 + 2 Salmochelin-S4-Fe-III -> FAD + 2 Fe2+ + 4 H+ + 2 Salmochelin-S4 | cytosol | - | - | -
Salmochelin S4 transport secretion periplasm | H+ [periplasm] + Salmochelin-S4 [periplasm] -> H+ [cytosol] + Salmochelin-S4 [extracellular space] | several | - | - | -
Selenatenate transport via ABC system (periplasm) | ATP [cytosol] + H2O [cytosol] + Selenate [periplasm] -> ADP [cytosol] + H+ [cytosol] + Phosphate [cytosol] + Selenate [cytosol] | several | - | WP_055785974.1 or WP_055786107.1 or (WP_055794140.1 and WP_055794142.1 and WP_235577276.1) | -
Selenate reductase | Menaquinol 8 + Selenate -> H2O + Menaquinone 8 + Selenite | cytosol | - | WP_055792661.1 | -
Sulfate transport via ABC system (periplasm) | ATP [cytosol] + H2O [cytosol] + Sulfate [periplasm] -> ADP [cytosol] + H+ [cytosol] + Phosphate [cytosol] + Sulfate [cytosol] | several | 3.6.3.25 | WP_055785974.1 | -
Thiosulfate transport via ABC system (periplasm) | ATP [cytosol] + H2O [cytosol] + Thiosulfate [periplasm] -> ADP [cytosol] + H+ [cytosol] + Phosphate [cytosol] + Thiosulfate [cytosol] | several | 3.6.3.25 | WP_055785974.1 | -
Cadmium (Cd+2) ABC transporter (periplasm) | ATP [cytosol] + Cadmium [cytosol] + H2O [cytosol] -> ADP [cytosol] + Cadmium [periplasm] + H+ [cytosol] + Phosphate [cytosol] | several | 3.6.3.3, 3.6.3.46 | WP_055791578.1 | -
Cadmium (+2) transport in via permease (no H+) | Cadmium [periplasm] -> Cadmium [cytosol] | several | - | - | -
Cobalt (Co+2) ABC transporter (periplasm) | ATP [cytosol] + Co2+ [cytosol] + H2O [cytosol] -> ADP [cytosol] + Co2+ [periplasm] + H+ [cytosol] + Phosphate [cytosol] | several | - | WP_055791578.1 or (WP_055791350.1 and WP_055792036.1) | -
Cobalt II transport via ABC system periplasm I | ATP [cytosol] + Co2+ [periplasm] + H2O [cytosol] -> ADP [cytosol] + Co2+ [cytosol] + H+ [cytosol] + Phosphate [cytosol] | several | - | WP_055791350.1 and WP_055792036.1 | -
Potassium ABC transporter (periplasm) | ATP [cytosol] + H2O [cytosol] + Potassium [periplasm] -> ADP [cytosol] + H+ [cytosol] + Potassium [cytosol] + Phosphate [cytosol] | several | 3.6.3.10, 3.6.3.12 | WP_055794002.1 or WP_055794005.1 or (WP_055794002.1 and WP_055794003.1) | -
Potassium transport out via proton antiport (periplasm) | H+ [periplasm] + Potassium [cytosol] -> H+ [cytosol] + Potassium [periplasm] | several | - | WP_055785718.1 or WP_055787452.1 or (WP_055790560.1 and WP_055790571.1) | -
Nickle (Ni+2) ABC transporter (periplasm) | ATP [cytosol] + H2O [cytosol] + Nickel [cytosol] -> ADP [cytosol] + H+ [cytosol] + Nickel [periplasm] + Phosphate [cytosol] | several | 3.6.3.24 | WP_055794021.1 | -
Nickel transport via ABC system (uptake, periplasm) | ATP [cytosol] + H2O [cytosol] + Nickel [periplasm] -> ADP [cytosol] + H+ [cytosol] + Nickel [cytosol] + Phosphate [cytosol] | several | 3.6.3.24 | WP_055789712.1 or WP_055791350.1 or (WP_055789707.1 and WP_082481797.1) or (WP_055791350.1 and WP_055792036.1) or (WP_055794021.1 and WP_082480967.1 and WP_082481643.1 and WP_082481797.1) | -
Zinc (Zn+2) ABC transporter, efflux (periplasm) | ATP [cytosol] + H2O [cytosol] + Zinc [cytosol] -> ADP [cytosol] + H+ [cytosol] + Phosphate [cytosol] + Zinc [periplasm] | several | 3.6.3.5 | WP_055791578.1 | -
Zinc (Zn+2) transport via ABC system (periplasm) | ATP [cytosol] + H2O [cytosol] + Zinc [periplasm] -> ADP [cytosol] + H+ [cytosol] + Phosphate [cytosol] + Zinc [cytosol] | several | 3.6.3.5 | WP_055793774.1 or WP_082481080.1 or WP_230672528.1 | -
Boundary reactions, extracellular space, both ways: Selenite; Selenate.

Subsystem: Inorganic Ion Transport and Metabolism